reduced_model_S18 (LewisLabUCSD/iCHO3K): PENTOSE PHOSPHATE PATHWAY
Organism: an organism or community that the file does not name
30 reactions and 29 genes.

- NADP+ + d-gluconate ⇌ H+ + NADPH + 5-dehydro-d-gluconate in the cytosol. 5-dehydro-D-gluconate reductase (EC 1.1.1, 1.1.1.69), no gene assigned.
- NAD+ + d-gluconate ⇌ H+ + NADH + 5-dehydro-d-gluconate in the cytosol. GapFill-R01738, encoded by Akr1b1 or Akr1b8.
- H+ + NADPH + l-arabinose → NADP+ + l arabinitol c5h12o5 in the cytosol. arabinose reductase (EC 1.1.1.2, 1.1.1.21), encoded by Akr1b8 or Akr1b1 or LOC100757262 or LOC100758120.
- NAD+ + l arabinitol c5h12o5 ⇌ H+ + NADH + l-xylulose in the cytosol. L-arabinitol 4-dehydrogenase (EC 1.1.1.12), no gene assigned.
- H+ + NADPH + l-xylulose ⇌ NADP+ + xylitol c5h12o5 in the cytosol. xylulose reductase (EC 1.1.1.10), encoded by Dcxr.
- H+ + NADPH + aldehydo-d-xylose ⇌ NADP+ + xylitol c5h12o5 in the cytosol. Xylitol:NADP+ Oxidoreductase, encoded by Akr1b1 or Akr1b8 or LOC100757262 or LOC100758120.
- NAD+ + xylitol c5h12o5 ⇌ H+ + NADH + d-xylulose in the cytosol. xylitol dehydrogenase (D-xyulose-forming), no gene assigned.
- atp c10h12n5o13p3 [cytosol] + d-gluconate [cytosol] ⇌ H+ [cytosol] + adp c10h12n5o10p2 [cytosol] + 6-phospho-d-gluconate [endoplasmic reticulum]. Gluconokinase, encoded by Idnk or LOC103158792.
- 6-phospho-d-gluconate + NADP+ → co2 + NADPH + d-ribulose 5-phosphate(2-) in the endoplasmic reticulum. phosphogluconate dehydrogenase, endoplasmic reticulum (EC 1.1.1.351, 1.1.1.44), encoded by Pgd.
- alpha-d-ribose 5-phosphate ⇌ d-ribulose 5-phosphate(2-) in the endoplasmic reticulum. D-Ribose-5-phosphate ketol-isomerase Pentose phosphate pathway EC:5.3.1.6, encoded by LOC100763768 or Rpia or LOC100774704.
- d-glucose 6-phosphate + NAD+ ⇌ H+ + 6-phospho-d-glucono-1,5-lactone + NADH in the endoplasmic reticulum. glucose-6-phosphate dehydrogenase, endoplasmic reticulum, encoded by H6pd or G6pd.
- d-glucose 6-phosphate + NADP+ ⇌ H+ + 6-phospho-d-glucono-1,5-lactone + NADPH in the endoplasmic reticulum. glucose 6-phosphate dehydrogenase, endoplasmic reticulum, encoded by H6pd or G6pd.
- h2o + 6-phospho-d-glucono-1,5-lactone → H+ + 6-phospho-d-gluconate in the endoplasmic reticulum. 6-phosphogluconolactonase, endoplasmic reticulum (EC 3.1.1.31), encoded by H6pd.
- 3 NADP+ + 3 d-glucose 6-phosphate → 3 H+ + 3 NADPH + 3 6-phospho-d-glucono-1,5-lactone in the cytosol. Glucose 6-Phosphate Dehydrogenase (EC 1.1.1.363, 1.1.1.49), encoded by G6pd.
- h2o + 6-phospho-d-glucono-1,5-lactone → H+ + 6-phospho-d-gluconate in the cytosol. 6-phosphogluconolactonase (EC 3.1.1.31), encoded by Pgls.
- NAD+ + 6-phospho-d-gluconate ⇌ NADH + co2 + d-ribulose 5-phosphate(2-) in the cytosol. GAUGE-R10221, encoded by Pgd.
- d-ribulose 5-phosphate(2-) ⇌ d-xylulose 5-phosphate(2-) in the cytosol. ribulose 5-phosphate 3-epimerase (EC 5.1.3.1), encoded by Rpe.
- alpha-d-ribose 5-phosphate + d-xylulose 5-phosphate(2-) ⇌ glyceraldehyde 3-phosphate + sedoheptulose 7-phosphate in the cytosol. transketolase (EC 2.2.1.1), encoded by Tktl1 or Tkt or Tktl2.
- glyceraldehyde 3-phosphate + sedoheptulose 7-phosphate ⇌ d-fructose 6-phosphate + d-erythrose 4-phosphate in the cytosol. transaldolase (EC 2.2.1.2), encoded by Taldo1 or LOC100773203.
- d-xylulose 5-phosphate(2-) + d-erythrose 4-phosphate ⇌ d-fructose 6-phosphate + glyceraldehyde 3-phosphate in the cytosol. transketolase (EC 2.2.1.1), encoded by Tktl1 or Tkt or Tktl2.
- alpha-d-ribose 5-phosphate ⇌ d-ribulose 5-phosphate(2-) in the cytosol. ribose-5-phosphate isomerase (EC 5.3.1.6), encoded by LOC100763768 or Rpia or LOC100774704.
- NADP+ + 6-phospho-d-gluconate → co2 + NADPH + d-ribulose 5-phosphate(2-) in the cytosol. phosphogluconate dehydrogenase (EC 1.1.1.351, 1.1.1.44), encoded by Pgd.
- NAD+ + l-gulonate ⇌ H+ + NADH + 3-dehydro-l-gulonate in the cytosol. L-gulonate 3-dehydrogenase (EC 1.1.1.45), encoded by Cryl1.
- H+ + 3-dehydro-l-gulonate → co2 + l-xylulose in the cytosol. dehydro-L-gulonate decarboxylase (EC 4.1.1.34), no gene assigned.
- alpha-d-ribose 1-phosphate ⇌ alpha-d-ribose 5-phosphate in the cytosol. phosphopentomutase (EC 5.4.2, 5.4.2.2, 5.4.2.7), encoded by Pgm1 or Pgm2.
- atp c10h12n5o13p3 + alpha-d-ribose 5-phosphate ⇌ amp c10h12n5o7p + H+ + 5-phospho-alpha-d-ribose 1-diphosphate in the cytosol. phosphoribosylpyrophosphate synthetase (EC 2.7.6.1), encoded by Prps2 or LOC100759137 or Prps1 or LOC100762070.
- H+ + NADH + d-ribose ⇌ NAD+ + ribitol in the cytosol. Ribitol:NAD+ 2-oxidoreductase Pentose and glucuronate interconversions EC:1.1.1.56 (EC 1.1.1.21), no gene assigned.
- NAD+ + ribitol ⇌ H+ + NADH + d-ribulose in the cytosol. GapFill-R01895, encoded by Sord.
- atp c10h12n5o13p3 + d-ribulose → H+ + adp c10h12n5o10p2 + d-ribulose 5-phosphate(2-) in the cytosol. D-ribulokinase, encoded by Fggy.
- atp c10h12n5o13p3 + d-gluconate → H+ + adp c10h12n5o10p2 + 6-phospho-d-gluconate in the cytosol. Gluconokinase, encoded by Idnk or LOC103158792.

Genes: Akr1b8, Akr1b1, LOC100757262, LOC100758120, Idnk, LOC103158792, H6pd, G6pd, Sord, Pgd, Cryl1, Pgls, Pgm1, Pgm2, Prps2, LOC100759137, Prps1, LOC100762070, LOC100763768, Rpia, LOC100774704, Fggy, Rpe, Taldo1, LOC100773203, Tktl1, Tkt, Tktl2, Dcxr